SRR9275330.asm1 (Gibbons-Lab/2021_microbiome_course_data): Selenoamino acid metabolism
Organism: an organism or community that the file does not name
4 reactions and 2 genes.
The model file names no subsystems; reactions are grouped by the subsystem or pathway that their identifiers have in BiGG, VMH, KEGG or MetaCyc, so a group may be only a fragment of its pathway.

1. Selenate adenylyltransferase (SELADT), EC 2.7.7.4
   ATP + H+ + Selenate -> Adenylylselenate + Diphosphate  (cytosol)
   MetaNetX MNXR104310

2. Adenylyl-selenate kinase (ADSELK), EC 2.7.1.25
   Adenylylselenate + ATP -> 3'-Phosphoadenylylselenate + ADP + H+  (cytosol)
   MetaNetX MNXR95491

3. O3-Acetyl-L-serine acetate-lyase (adding hydrogen sulfide), cytosol (ACSERL), EC 2.5.1.47
   O-Acetyl-L-serine + Selenide -> Acetate + Selenocysteine  (cytosol)
   Genes: k141_53_15
   KEGG R03601; MetaNetX MNXR95414

4. Selenocysteine lyase (nadph) (SELCYSLY3)
   Nicotinamide adenine dinucleotide phosphate - reduced + Selenocysteine -> L-Alanine + Nicotinamide adenine dinucleotide phosphate + Selenide  (cytosol)
   Genes: k141_58_106
   MetaNetX MNXR104313